A KEGG organism pathway
Organism: Aminobacter sp. NyZ550 (Prokaryotes > Bacteria > Alphaproteobacteria > Aminobacter)
Genes are placed on KEGG's reference pathway by orthology. The organism may not use every step.
Only part of this genome's gene assignments is listed here.

## Reactions
Glycerol => sn-Glycerol 3-phosphate. ATP + Glycerol <=> ADP + sn-Glycerol 3-phosphate (R00847, EC 2.7.1.30). Catalysed by glycerol kinase: glpK (N7E70_020475).
1,2-Diacyl-sn-glycerol => Phosphatidate. ATP + 1,2-Diacyl-sn-glycerol <=> ADP + Phosphatidate (R02240, EC 2.7.1.107). Catalysed by diacylglycerol kinase (ATP): N7E70_019265.
1,2-Diacyl-sn-glycerol => 1,2-Diacyl-3-alpha-D-glucosyl-sn-glycerol. UDP-glucose + 1,2-Diacyl-sn-glycerol <=> UDP + 1,2-Diacyl-3-alpha-D-glucosyl-sn-glycerol (R10850, EC 2.4.1.337). Catalysed by 1,2-diacylglycerol 3-alpha-glucosyltransferase/glucuronosyltransferase: N7E70_011535.
Acyl-[acyl-carrier protein] => Acyl phosphate. Acyl-[acyl-carrier protein] + Orthophosphate <=> Acyl phosphate + Acyl-carrier protein (R12240, EC 2.3.1.274). Catalysed by phosphate acyltransferase: plsX (N7E70_019960).

Name of this pathway: Glycerolipid metabolism - Aminobacter sp. NyZ550
KEGG pathway amio00561
Class: Metabolism > Lipid metabolism
